Glycine, serine and threonine metabolism in Actinobacillus succinogenes 130Z
Subsystem of KBase model GCF_000017245.1, a genome-scale metabolic model of Actinobacillus succinogenes 130Z. It holds 16 reactions and 18 genes.
The model file names no subsystems; reactions are grouped by the subsystem or pathway that their identifiers have in BiGG, VMH, KEGG or MetaCyc, so a group may be only a fragment of its pathway.

reaction | equation | compartment | EC | gene rule | PMID
dihydrolipoylprotein:NAD+ oxidoreductase | NAD + Dihydrolipolprotein <=> NADH + H+ + Lipoylprotein | cytosol | 1.8.1.4 | ASUC_RS04900 | -
ATP:L-aspartate 4-phosphotransferase | ATP + L-Aspartate <=> ADP + 4-Phospho-L-aspartate | cytosol | 2.7.2.4 | ASUC_RS04800 and ASUC_RS04145 | -
L-Aspartate-4-semialdehyde:NADP+ oxidoreductase (phosphorylating) | NADPH + H+ + 4-Phospho-L-aspartate => NADP + Phosphate + L-Aspartate4-semialdehyde | cytosol | 1.2.1.11 | ASUC_RS01445 and ASUC_RS08265 | -
L-Homoserine:NAD+ oxidoreductase | NAD + L-Homoserine <=> NADH + H+ + L-Aspartate4-semialdehyde | cytosol | 1.1.1.3 | ASUC_RS04145 | -
L-Homoserine:NADP+ oxidoreductase | NADP + L-Homoserine <=> NADPH + H+ + L-Aspartate4-semialdehyde | cytosol | 1.1.1.3 | ASUC_RS04145 | -
ATP:(R)-glycerate 3-phosphotransferase | ATP + Glycerate <=> ADP + H+ + 3-Phosphoglycerate | cytosol | 2.7.1.31 | ASUC_RS09630 | -
3-Phospho-D-glycerate:NAD+ 2-oxidoreductase | NAD + 3-Phosphoglycerate <=> NADH + H+ + 3-Phosphonooxypyruvate | cytosol | 1.1.1.95 | ASUC_RS09690 | -
3-Phosphoserine:2-oxoglutarate aminotransferase | 2-Oxoglutarate + phosphoserine <=> L-Glutamate + 3-Phosphonooxypyruvate | cytosol | 2.6.1.52 | ASUC_RS04785 | -
5,10-Methylenetetrahydrofolate:glycine hydroxymethyltransferase | H2O + Glycine + 5-10-Methylenetetrahydrofolate <=> L-Serine + Tetrahydrofolate | cytosol | 2.1.2.1 | ASUC_RS07100 | -
L-serine hydro-lyase [adding 1-C-(indol-3-yl)glycerol 3-phosphate; L-tryptophan and glyceraldehyde-3-phosphate-forming] | L-Serine + Indoleglycerol phosphate => H2O + L-Tryptophan + Glyceraldehyde3-phosphate | cytosol | 4.2.1.20 | ASUC_RS07695 and ASUC_RS07690 | -
D-Glycerate:NADP+ 2-oxidoreductase | NADP + Glycerate <=> NADPH + H+ + Hydroxypyruvate | cytosol | 1.1.1.79, 1.1.1.81 | ASUC_RS06135 and ASUC_RS07465 | -
D-Glycerate:NAD+ 2-oxidoreductase | NAD + Glycerate <=> NADH + H+ + Hydroxypyruvate | cytosol | 1.1.1.26, 1.1.1.29, 1.1.1.81 | ASUC_RS06135 and ASUC_RS07465 | -
ATP:L-homoserine O-phosphotransferase | ATP + L-Homoserine <=> ADP + H+ + O-Phospho-L-homoserine | cytosol | 2.7.1.39 | ASUC_RS04150 | -
O-phospho-L-homoserine phosphate-lyase (adding water;L-threonine-forming) | H2O + O-Phospho-L-homoserine => Phosphate + L-Threonine | cytosol | 4.2.3.1, 4.2.99.2 | ASUC_RS04155 and ASUC_RS06790 | -
L-threonine ammonia-lyase (2-oxobutanoate-forming) | L-Threonine => NH3 + 2-Oxobutyrate | cytosol | 4.3.1.19 | ASUC_RS02170 | -
O-phospho-L-serine phosphohydrolase | H2O + phosphoserine => Phosphate + L-Serine | cytosol | 3.1.3.3 | ASUC_RS10915 | -

Genes: ASUC_RS04900, ASUC_RS04800, ASUC_RS04145, ASUC_RS09630, ASUC_RS07100, ASUC_RS01445, ASUC_RS08265, ASUC_RS02170, ASUC_RS06135, ASUC_RS07465, ASUC_RS04150, ASUC_RS10915, ASUC_RS04155, ASUC_RS06790, ASUC_RS09690, ASUC_RS07695, ASUC_RS07690, ASUC_RS04785